A KEGG organism pathway
Organism: Komagataeibacter rhaeticus (Prokaryotes > Bacteria > Alphaproteobacteria > Komagataeibacter)
Projected from a reference pathway through KEGG orthologs, so not all of it need apply to this organism.

Reaction sequence 1:
Step 1: ADP => dADP. dADP + Thioredoxin disulfide + H2O <=> Thioredoxin + ADP (R02017, EC 1.17.4.1). Catalysed by ribonucleoside-diphosphate reductase alpha chain: GWK63_01640, GWK63_09145; ribonucleoside-diphosphate reductase beta chain: GWK63_09140.
Step 2: dADP <=> dATP. ATP + dADP <=> ADP + dATP (R01137, EC 2.7.4.6). Catalysed by nucleoside-diphosphate kinase: ndk (GWK63_04060).
Step 3: New starting compound: GDP => dGDP. dGDP + Thioredoxin disulfide + H2O <=> GDP + Thioredoxin (R02019, EC 1.17.4.1). Catalysed by ribonucleoside-diphosphate reductase alpha chain: GWK63_01640, GWK63_09145; ribonucleoside-diphosphate reductase beta chain: GWK63_09140.
Step 4: dGDP <=> dGTP. ATP + dGDP <=> ADP + dGTP (R01857, EC 2.7.4.6). Catalysed by nucleoside-diphosphate kinase: ndk.
Step 5: New starting compound: CDP => dCDP. dCDP + Thioredoxin disulfide + H2O <=> Thioredoxin + CDP (R02024, EC 1.17.4.1). Catalysed by ribonucleoside-diphosphate reductase alpha chain: GWK63_01640, GWK63_09145; ribonucleoside-diphosphate reductase beta chain: GWK63_09140.
Step 6: dCDP <=> dCTP. ATP + dCDP <=> ADP + dCTP (R02326, EC 2.7.4.6). Catalysed by nucleoside-diphosphate kinase: ndk.
Step 7: New starting compound: UDP <=> dUDP. dUDP + Thioredoxin disulfide + H2O <=> Thioredoxin + UDP (R02018, EC 1.17.4.1). Catalysed by ribonucleoside-diphosphate reductase alpha chain: GWK63_01640, GWK63_09145; ribonucleoside-diphosphate reductase beta chain: GWK63_09140.
Step 8: dUDP <=> dUTP. ATP + dUDP <=> ADP + dUTP (R02331, EC 2.7.4.6). Catalysed by nucleoside-diphosphate kinase: ndk.

Reaction sequence 2:
Step 1: UDP <=> dUDP. Reaction R02018 (GWK63_01640, GWK63_09145, GWK63_09140), as in step 7 of reaction sequence 1.
Step 2: dUDP <=> dUTP. Reaction R02331 (ndk), as in step 8 of reaction sequence 1.
Step 3: dUTP => dUMP. dUTP + H2O <=> dUMP + Diphosphate (R02100, EC 3.6.1.23). Catalysed by dUTP diphosphatase: dut (GWK63_05075).
Step 4: dUMP => dTMP. 5,10-Methylenetetrahydrofolate + dUMP + NADPH + H+ <=> Tetrahydrofolate + dTMP + NADP+ (R06613, EC 2.1.1.148). Catalysed by thymidylate synthase (FAD): GWK63_01160.
Step 5: dTMP => dTDP. ATP + dTMP <=> ADP + dTDP (R02094, EC 2.7.4.9). Catalysed by dTMP kinase: tmk (GWK63_09225).
Step 6: dTDP <=> dTTP. ATP + dTDP <=> ADP + dTTP (R02093, EC 2.7.4.6). Catalysed by nucleoside-diphosphate kinase: ndk.

Reaction sequence 3:
Step 1: IMP => Xanthosine 5'-phosphate. IMP + NAD+ + H2O <=> Xanthosine 5'-phosphate + NADH + H+ (R01130, EC 1.1.1.205). Catalysed by IMP dehydrogenase: guaB (GWK63_09200).
Step 2: Xanthosine 5'-phosphate => GMP. ATP + Xanthosine 5'-phosphate + Ammonia <=> AMP + Diphosphate + GMP (R01230, EC 6.3.5.2). Catalysed by GMP synthase (glutamine-hydrolysing): guaA (GWK63_09770). Alternatively: ATP + Xanthosine 5'-phosphate + L-Glutamine + H2O <=> AMP + Diphosphate + GMP + L-Glutamate (R01231, EC 6.3.5.2). Catalysed by GMP synthase (glutamine-hydrolysing): guaA.
Step 3: GMP <=> GDP. ATP + GMP <=> ADP + GDP (R00332, EC 2.7.4.8). Catalysed by guanylate kinase: gmk (GWK63_14460).
Step 4: GDP <=> GTP. ATP + GDP <=> ADP + GTP (R00330, EC 2.7.4.6). Catalysed by nucleoside-diphosphate kinase: ndk.

Reaction sequence 4:
Step 1: UMP <=> UDP. ATP + UMP <=> ADP + UDP (R00158, EC 2.7.4.22). Catalysed by uridylate kinase: GWK63_03520.
Step 2: UDP <=> UTP. ATP + UDP <=> ADP + UTP (R00156, EC 2.7.4.6). Catalysed by nucleoside-diphosphate kinase: ndk.
Step 3: UTP => CTP. ATP + UTP + Ammonia <=> ADP + Orthophosphate + CTP (R00571, EC 6.3.4.2). Catalysed by CTP synthase: GWK63_09580. Alternatively: ATP + UTP + L-Glutamine + H2O <=> ADP + Orthophosphate + CTP + L-Glutamate (R00573, EC 6.3.4.2). Catalysed by CTP synthase: GWK63_09580.
Step 4: CTP <=> CDP. ATP + CDP <=> ADP + CTP (R00570, EC 2.7.4.6). Catalysed by nucleoside-diphosphate kinase: ndk.

Reaction sequence 5:
Step 1: IMP => N6-(1,2-Dicarboxyethyl)-AMP. GTP + IMP + L-Aspartate <=> GDP + Orthophosphate + N6-(1,2-Dicarboxyethyl)-AMP (R01135, EC 6.3.4.4). Catalysed by adenylosuccinate synthase: GWK63_03135.
Step 2: N6-(1,2-Dicarboxyethyl)-AMP => AMP. N6-(1,2-Dicarboxyethyl)-AMP <=> Fumarate + AMP (R01083, EC 4.3.2.2). Catalysed by adenylosuccinate lyase: GWK63_09475.
Step 3: AMP <=> ADP. ATP + AMP <=> 2 ADP (R00127, EC 2.7.4.3). Catalysed by adenylate kinase: GWK63_11100.
Step 4: ADP <=> ATP. ATP + NDP <=> ADP + Nucleoside triphosphate (R00331, EC 2.7.4.6). Catalysed by nucleoside-diphosphate kinase: ndk.

Reaction sequence 6 (genes listed for only part of it):
Step 1: GMP => Guanosine. Reaction R01227. No gene is listed for this step.
Step 2: Guanosine <=> Guanine. Guanosine + Orthophosphate <=> Guanine + alpha-D-Ribose 1-phosphate (R02147, EC 2.4.2.1). Catalysed by purine-nucleoside/S-methyl-5'-thioadenosine phosphorylase / adenosine deaminase: pgeF (GWK63_01790).
Step 3: Guanine => Xanthine. Guanine + H2O <=> Xanthine + Ammonia (R01676, EC 3.5.4.3). Catalysed by guanine deaminase: GWK63_07310, guaD (GWK63_09845).
Step 4: Xanthine => Urate. Xanthine + NAD+ + H2O <=> Urate + NADH + H+ (R02103, EC 1.17.1.4). Catalysed by xanthine dehydrogenase YagS FAD-binding subunit: GWK63_05945; xanthine dehydrogenase small subunit: xdhA (GWK63_04095); xanthine dehydrogenase large subunit: xdhB (GWK63_04100); xanthine dehydrogenase YagT iron-sulfur-binding subunit: GWK63_05940.

Further reactions:
- Adenosine => Inosine. Adenosine + H2O <=> Inosine + Ammonia (R01560, EC 3.5.4.4). Catalysed by adenosine deaminase: GWK63_08045; purine-nucleoside/S-methyl-5'-thioadenosine phosphorylase / adenosine deaminase: pgeF.
- Inosine <=> Hypoxanthine. Inosine + Orthophosphate <=> Hypoxanthine + alpha-D-Ribose 1-phosphate (R01863, EC 2.4.2.1). Catalysed by purine-nucleoside/S-methyl-5'-thioadenosine phosphorylase / adenosine deaminase: pgeF.
- Hypoxanthine => Xanthine. Hypoxanthine + NAD+ + H2O <=> Xanthine + NADH + H+ (R01768, EC 1.17.1.4). Catalysed by xanthine dehydrogenase YagS FAD-binding subunit: GWK63_05945; xanthine dehydrogenase small subunit: xdhA; xanthine dehydrogenase large subunit: xdhB; xanthine dehydrogenase YagT iron-sulfur-binding subunit: GWK63_05940.
- AMP => Adenine. AMP + H2O <=> Adenine + D-Ribose 5-phosphate (R00182, EC 3.2.2.4). Catalysed by AMP nucleosidase: GWK63_01450.
- Adenine <=> AMP. AMP + Diphosphate <=> Adenine + 5-Phospho-alpha-D-ribose 1-diphosphate (R00190, EC 2.4.2.7). Catalysed by adenine phosphoribosyltransferase: GWK63_00555.
- Adenine => Hypoxanthine. Adenine + H2O <=> Hypoxanthine + Ammonia (R01244, EC 3.5.4.2). Catalysed by adenine deaminase: ade (GWK63_00990), GWK63_07995; adenine deaminase: GWK63_15520, add (GWK63_15560).
- dGTP => Deoxyguanosine. dGTP + H2O <=> Deoxyguanosine + Triphosphate (R01856, EC 3.1.5.1). Catalysed by dGTPase: GWK63_03245.
- Guanine => GMP. GMP + Diphosphate <=> Guanine + 5-Phospho-alpha-D-ribose 1-diphosphate (R01229, EC 2.4.2.22). Catalysed by xanthine phosphoribosyltransferase: gpt (GWK63_10060).
- dGMP <=> dGDP. ATP + dGMP <=> ADP + dGDP (R02090, EC 2.7.4.8). Catalysed by guanylate kinase: gmk.
- Cytosine => Uracil. Cytosine + H2O <=> Uracil + Ammonia (R00974, EC 3.5.4.1). Catalysed by cytosine/creatinine deaminase: GWK63_07820, GWK63_07945.
- Uracil => UMP. UMP + Diphosphate <=> Uracil + 5-Phospho-alpha-D-ribose 1-diphosphate (R00966, EC 2.4.2.9). Catalysed by uracil phosphoribosyltransferase: upp (GWK63_10925).
- CMP <=> CDP. ATP + CMP <=> ADP + CDP (R00512, EC 2.7.4.25). Catalysed by CMP/dCMP kinase: GWK63_11420.
- Cytidine => Uridine. Cytidine + H2O <=> Uridine + Ammonia (R01878, EC 3.5.4.5). Catalysed by cytidine deaminase: GWK63_05175.
- dUMP => dUDP. ATP + dUMP <=> ADP + dUDP (R02098, EC 2.7.4.9). Catalysed by dTMP kinase: tmk.
- dCMP <=> dCDP. ATP + dCMP <=> ADP + dCDP (R01665, EC 2.7.4.25). Catalysed by CMP/dCMP kinase: GWK63_11420.
- Deoxycytidine => Deoxyuridine. Deoxycytidine + H2O <=> Deoxyuridine + Ammonia (R02485, EC 3.5.4.5). Catalysed by cytidine deaminase: GWK63_05175.
- dCTP => dUTP. dCTP + H2O <=> dUTP + Ammonia (R02325, EC 3.5.4.13). Catalysed by dCTP deaminase: GWK63_12355.
- dTTP => dTMP. dTTP + H2O <=> dTMP + Diphosphate (R11323, EC 3.6.1.9, 3.6.1.-). Catalysed by nucleoside triphosphate diphosphatase: mazG (GWK63_03110); nucleoside triphosphate pyrophosphatase: maf (GWK63_12380), GWK63_14620.
- Adenosine <=> Adenine. Adenosine + Orthophosphate <=> Adenine + alpha-D-Ribose 1-phosphate (R01561, EC 2.4.2.1). Catalysed by purine-nucleoside/S-methyl-5'-thioadenosine phosphorylase / adenosine deaminase: pgeF.
- Xanthine => Xanthosine 5'-phosphate. Xanthosine 5'-phosphate + Diphosphate <=> Xanthine + 5-Phospho-alpha-D-ribose 1-diphosphate (R02142, EC 2.4.2.22). Catalysed by xanthine phosphoribosyltransferase: gpt.
- ATP => AMP. ATP + H2O <=> AMP + Diphosphate (R00087, EC 3.6.1.9). Catalysed by nucleoside triphosphate diphosphatase: mazG.
- GTP => GMP. GTP + H2O <=> GMP + Diphosphate (R00426, EC 3.6.1.9). Catalysed by nucleoside triphosphate diphosphatase: mazG.
- UTP => UMP. UTP + H2O <=> UMP + Diphosphate (R00662, EC 3.6.1.9, 3.6.1.-). Catalysed by nucleoside triphosphate diphosphatase: mazG; nucleoside triphosphate pyrophosphatase: maf, GWK63_14620.
- CTP => CMP. CTP + H2O <=> CMP + Diphosphate (R00515, EC 3.6.1.9, 3.6.1.-). Catalysed by nucleoside triphosphate diphosphatase: mazG; nucleoside triphosphate pyrophosphatase: maf, GWK63_14620.
- XTP => Xanthosine 5'-phosphate. XTP + H2O <=> Xanthosine 5'-phosphate + Diphosphate (R02720, EC 3.6.1.66). Catalysed by XTP/dITP diphosphohydrolase: rdgB (GWK63_00685).
- dIDP <=> dITP. ATP + dIDP <=> ADP + dITP (R03530, EC 2.7.4.6). Catalysed by nucleoside-diphosphate kinase: ndk.
- dITP => 2'-Deoxyinosine 5'-phosphate. dITP + H2O <=> 2'-Deoxyinosine 5'-phosphate + Diphosphate (R03531, EC 3.6.1.66). Catalysed by XTP/dITP diphosphohydrolase: rdgB.
- IDP <=> ITP. ATP + IDP <=> ADP + ITP (R00722, EC 2.7.4.6). Catalysed by nucleoside-diphosphate kinase: ndk.
- dAMP <=> dADP. ATP + dAMP <=> ADP + dADP (R01547, EC 2.7.4.3). Catalysed by adenylate kinase: GWK63_11100.
- Deoxyadenosine => Deoxyinosine. Deoxyadenosine + H2O <=> Deoxyinosine + Ammonia (R02556, EC 3.5.4.4). Catalysed by adenosine deaminase: GWK63_08045.

This pathway is Nucleotide metabolism - Komagataeibacter rhaeticus.
KEGG pathway kre01232
Class: Pathway map

Modules complete in this genome:
- Adenine ribonucleotide biosynthesis, IMP => ADP,ATP (M00049)
- Guanine ribonucleotide biosynthesis, IMP => GDP,GTP (M00050)
- Pyrimidine ribonucleotide biosynthesis, UMP => UDP/UTP,CDP/CTP (M00052)
- Deoxyribonucleotide biosynthesis, ADP/GDP/CDP/UDP => dATP/dGTP/dCTP/dUTP (M00053)
- Pyrimidine deoxyribonucleotide biosynthesis, UDP => dTTP (M00938)
